AGORA2 Acinetobacter calcoaceticus ANC 3811: ROS detoxification
Organism: Acinetobacter calcoaceticus ANC 3811
3 reactions and 7 genes.

1. Superoxide Dismutase, EC 1.15.1.1
   2 H+ + 2 superoxide -> Hydrogen peroxide + O2  (cytosol)
   Genes: F935_RS02745 or F935_RS17125

2. hydrogen peroxide reductase (thioredoxin), EC 1.11.1.7
   Hydrogen peroxide + Reduced thioredoxin -> 2 H2O + Oxidized thioredoxin  (cytosol)
   Genes: F935_RS01250 or F935_RS12290

3. Hydrogen-Peroxide:Hydrogen-Peroxide Oxidoreductase Ec:1.11.1.6
   2 Hydrogen peroxide -> 2 H2O + O2  (cytosol)
   Genes: (F935_RS13265 or F935_RS06185 or F935_RS08395) or (F935_RS08395 or F935_RS06185 or F935_RS13265)

Genes: F935_RS02745, F935_RS17125, F935_RS01250, F935_RS12290, F935_RS13265, F935_RS06185, F935_RS08395